One subsystem of The Consensus Genome-Scale Metabolic Model of Yeast (hongzhonglu/digital_cell_course), a genome-scale metabolic model of Saccharomyces cerevisiae S288C: 4 reactions and 3 genes.

- sphinganine + tetracosanoyl-CoA → ceramide-1 (C24) + CoA + H+ in the endoplasmic reticulum. ceramide-1 synthase (24C) (EC 2.3.1.24), encoded by LAC1 [YKL008C] and LAG1 [YHL003C] and LIP1 [YMR298W]. PMID 11387200, 15692566, 18296751.
- hexacosanoyl-CoA + sphinganine → ceramide-1 (C26) + CoA + H+ in the endoplasmic reticulum. ceramide-1 synthase (26C) (EC 2.3.1.24), encoded by LAC1 [YKL008C] and LAG1 [YHL003C] and LIP1 [YMR298W]. PMID 11387200, 15692566, 18296751. MetaNetX ID curated (PR #220) | alternative MetaNetX ID MNXR110315 (PR #220)
- phytosphingosine + tetracosanoyl-CoA → ceramide-2 (C24) + CoA + H+ in the endoplasmic reticulum. ceramide-2 synthase (24C) (EC 2.3.1.24), encoded by LAC1 [YKL008C] and LAG1 [YHL003C] and LIP1 [YMR298W]. PMID 11387200, 15692566, 18296751.
- hexacosanoyl-CoA + phytosphingosine → ceramide-2 (C26) + CoA + H+ in the endoplasmic reticulum. ceramide-2 synthase (26C) (EC 2.3.1.24), encoded by LAC1 [YKL008C] and LAG1 [YHL003C] and LIP1 [YMR298W]. PMID 11387200, 15692566, 18296751. MetaNetX ID curated (PR #220) | alternative MetaNetX ID MNXR110323 (PR #220)

Genes: LAC1, LAG1, LIP1

Subsystem: Sphingolipid metabolism